Pathway: Metabolic pathways - Shewanella youngdeokensis (part 4 of 5)
KEGG pathway syou01100
Organism: Shewanella youngdeokensis (Prokaryotes > Bacteria > other Gammaproteobacteria > Shewanella)
Genes are placed on KEGG's reference pathway by orthology. The organism may not use every step.
Only part of this genome's gene assignments is listed here.

[Further reactions]
- 3-Oxo-OPC4-CoA <=> (+)-7-Isojasmonic acid CoA. (+)-7-Isojasmonic acid CoA + Acetyl-CoA <=> CoA + 3-Oxo-OPC4-CoA (R07899, EC 2.3.1.16). Catalysed by acetyl-CoA acyltransferase: fadA.
- Succinate <=> Succinyl-CoA. ATP + Succinate + CoA <=> ADP + Orthophosphate + Succinyl-CoA (R00405, EC 6.2.1.5). Catalysed by succinyl-CoA synthetase alpha subunit: sucD (RGE70_11025); succinyl-CoA synthetase beta subunit: sucC (RGE70_11030).
- 2-Oxoglutarate <=> L-Glutamate. L-Glutamate + NADP+ + H2O <=> 2-Oxoglutarate + Ammonia + NADPH + H+ (R00248, EC 1.4.1.13). Catalysed by glutamate synthase (NADPH) large chain: gltB (RGE70_13620).
- D-Erythrose 4-phosphate + Glycerone phosphate <=> Sedoheptulose 1,7-bisphosphate. Sedoheptulose 1,7-bisphosphate <=> Glycerone phosphate + D-Erythrose 4-phosphate (R01829, EC 4.1.2.13). Catalysed by fructose-bisphosphate aldolase, class II: fba.
- L-Methionine <=> S-Adenosyl-L-methionine. Orthophosphate + Diphosphate + S-Adenosyl-L-methionine <=> ATP + L-Methionine + H2O (R00177, EC 2.5.1.6). Catalysed by S-adenosylmethionine synthetase: metK (RGE70_02505).
- 5'-Methylthioadenosine <=> S-Methyl-5-thio-D-ribose 1-phosphate. 5'-Methylthioadenosine + Orthophosphate <=> Adenine + S-Methyl-5-thio-D-ribose 1-phosphate (R01402, EC 2.4.2.28). Catalysed by purine-nucleoside/S-methyl-5'-thioadenosine phosphorylase / adenosine deaminase: pgeF.
- 2,3-Diketo-5-methylthiopentyl-1-phosphate <=> 1,2-Dihydroxy-5-(methylthio)pent-1-en-3-one. 2,3-Diketo-5-methylthiopentyl-1-phosphate + H2O <=> 1,2-Dihydroxy-5-(methylthio)pent-1-en-3-one + Orthophosphate (R07395, EC 3.1.3.77). Catalysed by enolase-phosphatase E1: mtnC (RGE70_18290).
- Uroporphyrinogen III <=> Precorrin 2. 2 S-Adenosyl-L-methionine + Uroporphyrinogen III <=> 2 S-Adenosyl-L-homocysteine + Precorrin 2 (R03194, EC 2.1.1.107). Catalysed by uroporphyrin-III C-methyltransferase: cobA (RGE70_02955), cobA (RGE70_08555), cobA (RGE70_10940).
- Cobalt-sirohydrochlorin <=> Cobalt-factor III. Cobalt-sirohydrochlorin + S-Adenosyl-L-methionine <=> Cobalt-factor III + S-Adenosyl-L-homocysteine (R05808, EC 2.1.1.151). Catalysed by precorrin-2/cobalt-factor-2 C20-methyltransferase: cobI (RGE70_08525).
- Cobalt-factor III <=> Cobalt-precorrin 4. S-Adenosyl-L-methionine + Cobalt-factor III + Reduced acceptor <=> S-Adenosyl-L-homocysteine + Cobalt-precorrin 4 + Acceptor (R11580, EC 2.1.1.272). Catalysed by precorrin-3B C17-methyltransferase / cobalt-factor III methyltransferase: cobJ (RGE70_08545).
- Cobalt-precorrin 4 <=> Cobalt-precorrin 5A. Cobalt-precorrin 4 + S-Adenosyl-L-methionine <=> Cobalt-precorrin 5A + S-Adenosyl-L-homocysteine (R05810, EC 2.1.1.271). Catalysed by precorrin-4/cobalt-precorrin-4 C11-methyltransferase: cobM (RGE70_08550).
- Cobalt-dihydro-precorrin 6 <=> Cobalt-precorrin 7. Cobalt-dihydro-precorrin 6 + S-Adenosyl-L-methionine <=> Cobalt-precorrin 7 + S-Adenosyl-L-homocysteine + CO2 (R07774, EC 2.1.1.196). Catalysed by precorrin-6B C5,15-methyltransferase / cobalt-precorrin-6B C5,C15-methyltransferase: cbiE (RGE70_08520).
- Cobalt-precorrin 7 <=> Cobalt-precorrin 8. Cobalt-precorrin 7 + S-Adenosyl-L-methionine <=> Cobalt-precorrin 8 + S-Adenosyl-L-homocysteine (R07775, EC 2.1.1.289). Catalysed by precorrin-6B C5,15-methyltransferase / cobalt-precorrin-6B C5,C15-methyltransferase: cbiE.
- Phosphoenolpyruvate <=> Pyruvate. ATP + Pyruvate <=> ADP + Phosphoenolpyruvate (R00200, EC 2.7.1.40). Catalysed by pyruvate kinase: pyk (RGE70_08060).
- Precorrin 2 <=> Precorrin 3A. S-Adenosyl-L-methionine + Precorrin 2 <=> S-Adenosyl-L-homocysteine + Precorrin 3A + H+ (R03948, EC 2.1.1.130). Catalysed by precorrin-2/cobalt-factor-2 C20-methyltransferase: cobI.
- Precorrin 3B <=> Precorrin 4. S-Adenosyl-L-methionine + Precorrin 3B <=> S-Adenosyl-L-homocysteine + Precorrin 4 (R05180, EC 2.1.1.131). Catalysed by precorrin-3B C17-methyltransferase / cobalt-factor III methyltransferase: cobJ.
- Precorrin 4 <=> Precorrin 5. S-Adenosyl-L-methionine + Precorrin 4 <=> S-Adenosyl-L-homocysteine + Precorrin 5 (R05181, EC 2.1.1.133). Catalysed by precorrin-4/cobalt-precorrin-4 C11-methyltransferase: cobM.
- Precorrin 6Y <=> Precorrin 8X. 2 S-Adenosyl-L-methionine + Precorrin 6Y <=> 2 S-Adenosyl-L-homocysteine + Precorrin 8X + CO2 (R05149, EC 2.1.1.132). Catalysed by precorrin-6B C5,15-methyltransferase / cobalt-precorrin-6B C5,C15-methyltransferase: cbiE.
- Glyoxylate + L-Glutamate <=> 2-Oxoglutarate + Glycine. Glycine + 2-Oxoglutarate <=> Glyoxylate + L-Glutamate (R00372, EC 2.6.1.44). Catalysed by alanine-glyoxylate transaminase / serine-glyoxylate transaminase / serine-pyruvate transaminase: RGE70_16520.
- Glyoxylate <=> Glycine. L-Alanine + Glyoxylate <=> Pyruvate + Glycine (R00369, EC 2.6.1.44). Catalysed by alanine-glyoxylate transaminase / serine-glyoxylate transaminase / serine-pyruvate transaminase: RGE70_16520.
- Uridine <=> alpha-D-Ribose 1-phosphate. Uridine + Orthophosphate <=> Uracil + alpha-D-Ribose 1-phosphate (R01876, EC 2.4.2.3). Catalysed by uridine phosphorylase: udp (RGE70_01310).
- Adenylyl-[sulfur-carrier protein] <=> Thiocarboxy-[sulfur-carrier protein]. [Enzyme]-S-sulfanylcysteine + Adenylyl-[sulfur-carrier protein] + Reduced acceptor <=> AMP + Thiocarboxy-[sulfur-carrier protein] + [Enzyme]-cysteine + Acceptor (R07461, EC 2.8.1.4). Catalysed by tRNA uracil 4-sulfurtransferase: thiI (RGE70_04380).
- Thiamin monophosphate <=> Thiamin diphosphate. ATP + Thiamin monophosphate <=> ADP + Thiamin diphosphate (R00617, EC 2.7.4.16). Catalysed by thiamine-monophosphate kinase: thiL (RGE70_04745).
- 5-Carboxy-2-pentenoyl-CoA <=> (3S)-3-Hydroxyadipyl-CoA. 5-Carboxy-2-pentenoyl-CoA + H2O <=> (3S)-3-Hydroxyadipyl-CoA (R06942, EC 4.2.1.17). Catalysed by 3-hydroxyacyl-CoA dehydrogenase / enoyl-CoA hydratase / 3-hydroxybutyryl-CoA epimerase: fadJ; 3-hydroxyacyl-CoA dehydrogenase / enoyl-CoA hydratase / 3-hydroxybutyryl-CoA epimerase / enoyl-CoA isomerase: fadB.
- (3S)-3-Hydroxyadipyl-CoA <=> 3-Oxoadipyl-CoA. (3S)-3-Hydroxyadipyl-CoA + NAD+ <=> 3-Oxoadipyl-CoA + NADH + H+ (R06941, EC 1.1.1.35). Catalysed by 3-hydroxyacyl-CoA dehydrogenase / enoyl-CoA hydratase / 3-hydroxybutyryl-CoA epimerase: fadJ; 3-hydroxyacyl-CoA dehydrogenase / enoyl-CoA hydratase / 3-hydroxybutyryl-CoA epimerase / enoyl-CoA isomerase: fadB.
- 3-Oxoadipyl-CoA <=> Succinyl-CoA. Succinyl-CoA + Acetyl-CoA <=> CoA + 3-Oxoadipyl-CoA (R00829, EC 2.3.1.16). Catalysed by acetyl-CoA acyltransferase: fadA.
- Coproporphyrin III <=> Fe-coproporphyrin III. Fe-coproporphyrin III + 2 H+ <=> Coproporphyrin III + Fe2+ (R11329, EC 4.99.1.9). Catalysed by protoporphyrin/coproporphyrin ferrochelatase: hemH.
- N-Acetyl-L-citrulline <=> L-Citrulline. N-Acetyl-L-citrulline + H2O <=> Acetate + L-Citrulline (R09107, EC 3.5.1.16). Catalysed by acetylornithine deacetylase: argE.
- Anthraniloyl-CoA <=> 2-Methylquinolin-4-ol. Anthraniloyl-CoA + 2 Malonyl-CoA <=> 2-Methylquinolin-4-ol + 3 CO2 + 3 CoA (R12049, EC 2.3.1.-). Catalysed by acyl carrier protein: acpP (RGE70_07365).
- Indoleglycerol phosphate <=> Indole. Indoleglycerol phosphate <=> Indole + D-Glyceraldehyde 3-phosphate (R02340, EC 4.2.1.20). Catalysed by tryptophan synthase alpha chain: trpA (RGE70_11465).
- Acetate <=> Acetyl-CoA. ATP + Acetate + CoA <=> AMP + Diphosphate + Acetyl-CoA (R00235, EC 6.2.1.1). Catalysed by acetyl-CoA synthetase: acs (RGE70_07000).
- Thiamin monophosphate <=> Thiamine. Thiamin monophosphate + H2O <=> Thiamine + Orthophosphate (R02135, EC 3.1.3.100). Catalysed by ribosome biogenesis GTPase / thiamine phosphate phosphatase: rsgA (RGE70_11575), rsgA (RGE70_15035).
- Isocitrate <=> Glyoxylate. Isocitrate <=> Succinate + Glyoxylate (R00479, EC 4.1.3.1). Catalysed by isocitrate/methylisocitrate lyase: RGE70_09855.
- L-Threonine <=> 2-Oxobutanoate. L-Threonine <=> 2-Oxobutanoate + Ammonia (R00996, EC 4.3.1.19). Catalysed by threonine dehydratase: ilvA (RGE70_16525).
- L-Serine <=> O-Acetyl-L-serine. L-Serine + Acetyl-CoA <=> O-Acetyl-L-serine + CoA (R00586, EC 2.3.1.30). Catalysed by serine O-acetyltransferase: cysE (RGE70_06420).
- Indoleglycerol phosphate <=> L-Tryptophan. L-Serine + Indoleglycerol phosphate <=> L-Tryptophan + D-Glyceraldehyde 3-phosphate + H2O (R02722, EC 4.2.1.20). Catalysed by tryptophan synthase alpha chain: trpA.
- (2R)-3-Sulfolactate <=> 3-Sulfopyruvate. (2R)-3-Sulfolactate + NAD+ <=> 3-Sulfopyruvate + NADH + H+ (R07136, EC 1.1.1.37). Catalysed by malate dehydrogenase: mdh.
- 4-Maleylacetoacetate <=> 4-Fumarylacetoacetate (R03181, EC 5.2.1.2). Catalysed by maleylacetoacetate isomerase: maiA (RGE70_06130).
- 3-Oxopropanoate <=> Acetyl-CoA. 3-Oxopropanoate + CoA + NAD+ <=> Acetyl-CoA + CO2 + NADH + H+ (R00705, EC 1.2.1.18, 1.2.1.27). Catalysed by malonate-semialdehyde dehydrogenase (acetylating) / methylmalonate-semialdehyde dehydrogenase: RGE70_12560.
- 3-Oxopropanoate <=> Acetyl-CoA. 3-Oxopropanoate + CoA + NADP+ <=> Acetyl-CoA + CO2 + NADPH + H+ (R00706, EC 1.2.1.18). Catalysed by malonate-semialdehyde dehydrogenase (acetylating) / methylmalonate-semialdehyde dehydrogenase: RGE70_12560.
- O-Phospho-L-homoserine <=> L-Threonine. O-Phospho-L-homoserine + H2O <=> L-Threonine + Orthophosphate (R01466, EC 4.2.3.1). Catalysed by threonine synthase: thrC (RGE70_13375).
- Reduced FMN <=> FMN. Reduced FMN + NAD+ <=> FMN + NADH + H+ (R05705, EC 1.5.1.41). Catalysed by NAD(P)H-flavin reductase: fre (RGE70_01455).
- 4'-Dephosphorylated 1-PEtN-KDO-lipid A <=> H. pylori KDO-lipid A. 4'-Dephosphorylated 1-PEtN-KDO-lipid A + H2O <=> H. pylori KDO-lipid A + (R)-3-(Tetradecanoyloxy)hexadecanoic acid (R12204, EC 3.1.1.-). Catalysed by lipid A 3-O-deacylase: RGE70_04545.
- L-Serine <=> Pyruvate. L-Serine <=> Pyruvate + Ammonia (R00220, EC 4.3.1.19). Catalysed by threonine dehydratase: ilvA.
- 8-Amino-7-(carboxyamino)nonanoate <=> Dethiobiotin. 8-Amino-7-(carboxyamino)nonanoate + ATP <=> Dethiobiotin + ADP + Orthophosphate (R12934, EC 6.3.3.3). Catalysed by dethiobiotin synthetase: bioD.
- L-Glutamate + L-Cysteine <=> gamma-L-Glutamyl-L-cysteine. ATP + L-Glutamate + L-Cysteine <=> ADP + Orthophosphate + gamma-L-Glutamyl-L-cysteine (R00894, EC 6.3.2.2). Catalysed by glutamate---cysteine ligase: gshA (RGE70_04945).
- Decaprenol phosphate + UDP-N-acetyl-D-glucosamine <=> GlcNAc-pyrophosphoryldecaprenol. UDP-N-acetyl-D-glucosamine + Decaprenol phosphate <=> UMP + GlcNAc-pyrophosphoryldecaprenol (R12075, EC 2.7.8.35). Catalysed by UDP-GlcNAc:undecaprenyl-phosphate/decaprenyl-phosphate GlcNAc-1-phosphate transferase: wecA (RGE70_05635).
- 1D-myo-Inositol 3-phosphate <=> myo-Inositol. 1D-myo-Inositol 3-phosphate + H2O <=> myo-Inositol + Orthophosphate (R01187, EC 3.1.3.25). Catalysed by myo-inositol-1(or 4)-monophosphatase: suhB (RGE70_06410).
- sn-Glycerol 3-phosphate <=> 1-Acyl-sn-glycerol 3-phosphate. sn-Glycerol 3-phosphate + Acyl-CoA <=> 1-Acyl-sn-glycerol 3-phosphate + CoA (R00851, EC 2.3.1.15). Catalysed by glycerol-3-phosphate O-acyltransferase: plsB (RGE70_00960).
- (S)-1-Pyrroline-5-carboxylate <=> L-Proline. L-Proline + NAD+ <=> (S)-1-Pyrroline-5-carboxylate + NADH + H+ (R01248, EC 1.5.1.2). Catalysed by pyrroline-5-carboxylate reductase: proC.
- L-Arogenate <=> L-Phenylalanine. L-Arogenate <=> L-Phenylalanine + H2O + CO2 (R00691, EC 4.2.1.51). Catalysed by chorismate mutase / prephenate dehydratase: pheA.
- D-Glucose 1-phosphate <=> D-Glucose 6-phosphate (R08639, EC 5.4.2.2). Catalysed by phosphoglucomutase: pgm.
- Hexadecanoic acid <=> Palmitoyl-CoA. ATP + Hexadecanoic acid + CoA <=> AMP + Palmitoyl-CoA + Diphosphate (R01280, EC 6.2.1.3). Catalysed by long-chain-fatty-acid---CoA ligase: RGE70_03480, RGE70_09435.
- 2-Oxoadipate <=> Glutaryl-CoA. 2-Oxoadipate + CoA + NAD+ <=> Glutaryl-CoA + CO2 + NADH + H+ (R01933, EC 1.2.1.-). Catalysed by dihydrolipoyl dehydrogenase: lpdA; 2-oxoglutarate dehydrogenase E2 component (dihydrolipoamide succinyltransferase): odhB (RGE70_11035).
- Malonyl-[acyl-carrier protein] + Hexadecanoyl-[acp] <=> 3-Oxostearoyl-[acp]. Hexadecanoyl-[acp] + Malonyl-[acyl-carrier protein] <=> 3-Oxostearoyl-[acp] + Acyl-carrier protein + CO2 (R07762, EC 2.3.1.179, 2.3.1.41). Catalysed by 3-oxoacyl-[acyl-carrier-protein] synthase I: fabB; 3-oxoacyl-[acyl-carrier-protein] synthase II: fabF.
- (3R)-3-Hydroxyoctadecanoyl-[acyl-carrier protein] <=> (2E)-Octadecenoyl-[acp]. (3R)-3-Hydroxyoctadecanoyl-[acyl-carrier protein] <=> (2E)-Octadecenoyl-[acp] + H2O (R07764, EC 2.3.1.-, 4.2.1.-). Catalysed by 3-hydroxyacyl-[acyl-carrier-protein] dehydratase: fabZ.
- CoA <=> Acyl-carrier protein. CoA + Apo-[acyl-carrier protein] <=> Adenosine 3',5'-bisphosphate + Acyl-carrier protein (R01625, EC 2.7.8.7). Catalysed by holo-[acyl-carrier protein] synthase: acpS (RGE70_13490).
- Acyl-carrier protein <=> Pantetheine 4'-phosphate. Acyl-carrier protein + H2O <=> Pantetheine 4'-phosphate + Apo-[acyl-carrier protein] (R01623, EC 3.1.4.14). Catalysed by acyl carrier protein phosphodiesterase: RGE70_06345.
- Pantetheine 4'-phosphate <=> Dephospho-CoA. Dephospho-CoA + H2O <=> Pantetheine 4'-phosphate + AMP (R03036, EC 3.6.1.9). Catalysed by nucleoside triphosphate diphosphatase: mazG (RGE70_04785).
- (S)-3-Hydroxybutanoyl-CoA <=> (R)-3-Hydroxybutanoyl-CoA (R03276, EC 5.1.2.3). Catalysed by 3-hydroxyacyl-CoA dehydrogenase / enoyl-CoA hydratase / 3-hydroxybutyryl-CoA epimerase: fadJ; 3-hydroxyacyl-CoA dehydrogenase / enoyl-CoA hydratase / 3-hydroxybutyryl-CoA epimerase / enoyl-CoA isomerase: fadB.
- Propanoyl-CoA <=> Propanoyl phosphate. Propanoyl-CoA + Orthophosphate <=> Propanoyl phosphate + CoA (R00921, EC 2.3.1.8). Catalysed by phosphate acetyltransferase: pta.
- Propanoyl-CoA <=> 2-Methylacetoacetyl-CoA. Propanoyl-CoA + Acetyl-CoA <=> CoA + 2-Methylacetoacetyl-CoA (R00927, EC 2.3.1.16). Catalysed by acetyl-CoA acyltransferase: fadA.
- L-Glutamate <=> L-Glutamine. L-Glutamine + H2O <=> L-Glutamate + Ammonia (R00256, EC 3.5.1.2, 6.3.5.5). Catalysed by glutaminase: glsB (RGE70_13190); carbamoyl-phosphate synthase large subunit: carB; carbamoyl-phosphate synthase small subunit: carA.
- L-Glutamate <=> D-Glutamate (R00260, EC 5.1.1.3). Catalysed by glutamate racemase: murI (RGE70_18095).
- 2-Oxoglutarate <=> L-Glutamate. 2 L-Glutamate + NADP+ <=> L-Glutamine + 2-Oxoglutarate + NADPH + H+ (R00114, EC 1.4.1.13). Catalysed by glutamate synthase (NADPH) large chain: gltB.
- L-Glutamate <=> (S)-1-Pyrroline-5-carboxylate. (S)-1-Pyrroline-5-carboxylate + NAD+ + 2 H2O <=> L-Glutamate + NADH + H+ (R00707, EC 1.2.1.88). Catalysed by RHH-type transcriptional regulator, proline utilization regulon repressor / proline dehydrogenase / delta 1-pyrroline-5-carboxylate dehydrogenase: putA.
- 2-Oxoglutarate <=> L-Glutamate. L-Glutamate + NAD+ + H2O <=> 2-Oxoglutarate + Ammonia + NADH + H+ (R00243, EC 1.4.1.2). Catalysed by glutamate dehydrogenase: RGE70_10515.
- L-erythro-4-Hydroxyglutamate <=> L-1-Pyrroline-3-hydroxy-5-carboxylate. L-1-Pyrroline-3-hydroxy-5-carboxylate + NAD+ + 2 H2O <=> L-erythro-4-Hydroxyglutamate + NADH + H+ (R04444, EC 1.2.1.88). Catalysed by RHH-type transcriptional regulator, proline utilization regulon repressor / proline dehydrogenase / delta 1-pyrroline-5-carboxylate dehydrogenase: putA.
- L-erythro-4-Hydroxyglutamate <=> L-1-Pyrroline-3-hydroxy-5-carboxylate. L-1-Pyrroline-3-hydroxy-5-carboxylate + NADP+ + 2 H2O <=> L-erythro-4-Hydroxyglutamate + NADPH + H+ (R04445, EC 1.2.1.88). Catalysed by RHH-type transcriptional regulator, proline utilization regulon repressor / proline dehydrogenase / delta 1-pyrroline-5-carboxylate dehydrogenase: putA.
- L-erythro-4-Hydroxyglutamate <=> L-4-Hydroxyglutamate semialdehyde. L-erythro-4-Hydroxyglutamate + NADH + H+ <=> L-4-Hydroxyglutamate semialdehyde + NAD+ + H2O (R05051, EC 1.2.1.88). Catalysed by RHH-type transcriptional regulator, proline utilization regulon repressor / proline dehydrogenase / delta 1-pyrroline-5-carboxylate dehydrogenase: putA.
- L-Serine + Glyoxylate <=> Glycine + Hydroxypyruvate. L-Serine + Pyruvate <=> Hydroxypyruvate + L-Alanine (R00585, EC 2.6.1.51). Catalysed by alanine-glyoxylate transaminase / serine-glyoxylate transaminase / serine-pyruvate transaminase: RGE70_16520.
- Glycine <=> L-Threonine. L-Threonine <=> Glycine + Acetaldehyde (R00751, EC 4.1.2.48). Catalysed by threonine aldolase: ltaE (RGE70_04630).
- Ammonia <=> Hydroxylamine. Ammonia + NAD+ + H2O <=> Hydroxylamine + NADH + H+ (R00143, EC 1.7.99.1). Catalysed by hydroxylamine reductase: hcp (RGE70_13435).
- Acetate <=> Acetyl adenylate. ATP + Acetate <=> Diphosphate + Acetyl adenylate (R00316, EC 6.2.1.1). Catalysed by acetyl-CoA synthetase: acs.
- Acetyl adenylate <=> Acetyl-CoA. Acetyl adenylate + CoA <=> AMP + Acetyl-CoA (R00236, EC 6.2.1.1). Catalysed by acetyl-CoA synthetase: acs.
- Acetaldehyde <=> Acetate. Acetaldehyde + NADP+ + H2O <=> Acetate + NADPH + H+ (R00711, EC 1.2.1.-). Catalysed by aldehyde dehydrogenase: RGE70_16870.
- Pyruvate <=> Acetyl-CoA. Pyruvate + CoA + NAD+ <=> Acetyl-CoA + CO2 + NADH + H+ (R00209, EC 1.2.1.104). Catalysed by pyruvate dehydrogenase E1 component: aceE (RGE70_01185); dihydrolipoyl dehydrogenase: lpdA; pyruvate dehydrogenase E2 component (dihydrolipoyllysine-residue acetyltransferase): aceF (RGE70_01190).
- Pyruvate <=> Acetyl-CoA. Acetyl-CoA + Formate <=> CoA + Pyruvate (R00212, EC 2.3.1.54). Catalysed by formate C-acetyltransferase: pflB (RGE70_11340).
- Methylglyoxal <=> Hydroxyacetone. Methylglyoxal + NADPH + H+ <=> Hydroxyacetone + NADP+ (R02528, EC 1.1.1.-). Catalysed by NADP-dependent alcohol dehydrogenase: RGE70_16780.
- Phosphoenolpyruvate <=> Pyruvate. Nucleoside triphosphate + Pyruvate <=> NDP + Phosphoenolpyruvate (R02320, EC 2.7.1.40). Catalysed by pyruvate kinase: pyk.
- Oxaloacetate <=> L-Aspartate. L-Aspartate + H2O + Oxygen <=> Oxaloacetate + Ammonia + Hydrogen peroxide (R00357, EC 1.4.3.16). Catalysed by L-aspartate oxidase: nadB.
- Oxaloacetate <=> Pyruvate. Oxaloacetate + 2 Sodium cation <=> Pyruvate + CO2 + 2 Sodium cation (R12212, EC 7.2.4.2). Catalysed by oxaloacetate decarboxylase (Na+ extruding) subunit alpha: oadA (RGE70_04905); carboxybiotin decarboxylase: RGE70_04910.
- 2-Oxoglutarate <=> Succinyl-CoA. 2-Oxoglutarate + CoA + NAD+ <=> Succinyl-CoA + CO2 + NADH + H+ (R08549, EC 1.2.1.105). Catalysed by 2-oxoglutarate dehydrogenase E1 component: sucA (RGE70_11040); dihydrolipoyl dehydrogenase: lpdA; 2-oxoglutarate dehydrogenase E2 component (dihydrolipoamide succinyltransferase): odhB.
- D-Glutamate <=> D-Glutamine. D-Glutamine + H2O <=> D-Glutamate + Ammonia (R01579, EC 3.5.1.2). Catalysed by glutaminase: glsB.
- 2-Methylprop-2-enoyl-CoA <=> (S)-3-Hydroxyisobutyryl-CoA. 2-Methylprop-2-enoyl-CoA + H2O <=> (S)-3-Hydroxyisobutyryl-CoA (R04224, EC 4.2.1.17). Catalysed by 3-hydroxyacyl-CoA dehydrogenase / enoyl-CoA hydratase / 3-hydroxybutyryl-CoA epimerase: fadJ; 3-hydroxyacyl-CoA dehydrogenase / enoyl-CoA hydratase / 3-hydroxybutyryl-CoA epimerase / enoyl-CoA isomerase: fadB.
- (S)-3-Hydroxyisobutyrate <=> (S)-Methylmalonate semialdehyde. (S)-3-Hydroxyisobutyrate + NAD+ <=> (S)-Methylmalonate semialdehyde + NADH + H+ (R05066, EC 1.1.1.31). Catalysed by 3-hydroxyisobutyrate dehydrogenase: mmsB (RGE70_12545).
- (S)-Methylmalonate semialdehyde <=> Propanoyl-CoA. (S)-Methylmalonate semialdehyde + CoA + NAD+ <=> Propanoyl-CoA + CO2 + NADH + H+ (R00935, EC 1.2.1.27). Catalysed by malonate-semialdehyde dehydrogenase (acetylating) / methylmalonate-semialdehyde dehydrogenase: RGE70_12560.
- L-Phenylalanine <=> L-Tyrosine. Tetrahydrobiopterin + L-Phenylalanine + Oxygen <=> Dihydrobiopterin + L-Tyrosine + H2O (R01795, EC 1.14.16.1). Catalysed by phenylalanine-4-hydroxylase: phhA (RGE70_06110).
- Mandelonitrile <=> Prunasin. Prunasin + H2O <=> Mandelonitrile + D-Glucose (R02558, EC 3.2.1.21). Catalysed by beta-glucosidase: RGE70_06050.
- Prunasin <=> Amygdalin. Prunasin + D-Glucose <=> Amygdalin + H2O (R02985, EC 3.2.1.21). Catalysed by beta-glucosidase: RGE70_06050.
- Quercetin <=> Isoquercitrin. Isoquercitrin + H2O <=> Quercetin + beta-D-Glucose (R13065, EC 3.2.1.21). Catalysed by beta-glucosidase: RGE70_06050.
- Itaconate <=> Itaconyl-CoA. ATP + Itaconate + CoA <=> ADP + Orthophosphate + Itaconyl-CoA (R02404, EC 6.2.1.5). Catalysed by succinyl-CoA synthetase alpha subunit: sucD; succinyl-CoA synthetase beta subunit: sucC.
- GTP <=> GMP. GTP + H2O <=> GMP + Diphosphate (R00426, EC 3.6.1.9). Catalysed by nucleoside triphosphate diphosphatase: mazG.
- GTP <=> Guanosine 3'-diphosphate 5'-triphosphate. ATP + GTP <=> AMP + Guanosine 3'-diphosphate 5'-triphosphate (R00429, EC 2.7.6.5). Catalysed by GTP pyrophosphokinase: relA (RGE70_04780); GTP diphosphokinase / guanosine-3',5'-bis(diphosphate) 3'-diphosphatase: spoT (RGE70_16680).
- Guanosine 3',5'-bis(diphosphate) <=> GDP. Guanosine 3',5'-bis(diphosphate) + H2O <=> GDP + Diphosphate (R00336, EC 3.1.7.2). Catalysed by GTP diphosphokinase / guanosine-3',5'-bis(diphosphate) 3'-diphosphatase: spoT.
- GDP <=> GTP. GTP + Pyruvate <=> GDP + Phosphoenolpyruvate (R00430, EC 2.7.1.40). Catalysed by pyruvate kinase: pyk.
- GTP <=> 3',5'-Cyclic GMP. GTP <=> 3',5'-Cyclic GMP + Diphosphate (R00434, EC 4.6.1.1). Catalysed by adenylate cyclase: RGE70_13600.
- Guanine <=> GMP. GMP + Diphosphate <=> Guanine + 5-Phospho-alpha-D-ribose 1-diphosphate (R01229, EC 2.4.2.8). Catalysed by hypoxanthine phosphoribosyltransferase: hpt (RGE70_02075).
- Xanthine <=> Xanthosine 5'-phosphate. Xanthosine 5'-phosphate + Diphosphate <=> Xanthine + 5-Phospho-alpha-D-ribose 1-diphosphate (R02142, EC 2.4.2.8). Catalysed by hypoxanthine phosphoribosyltransferase: hpt.
- Xanthosine 5'-phosphate <=> Xanthosine. Xanthosine 5'-phosphate + H2O <=> Xanthosine + Orthophosphate (R02719, EC 3.1.3.5). Catalysed by 5'/3'-nucleotidase: surE; 5'-nucleotidase / UDP-sugar diphosphatase: ushA.
- Xanthosine <=> Xanthine. Xanthosine + Orthophosphate <=> Xanthine + alpha-D-Ribose 1-phosphate (R02297, EC 2.4.2.1). Catalysed by purine-nucleoside phosphorylase: deoD.
- dGTP <=> dGMP. dGTP + H2O <=> dGMP + Diphosphate (R01855, EC 3.6.1.-). Catalysed by XTP/dITP diphosphohydrolase: rdgB (RGE70_13165).
- Deoxyguanosine <=> dGMP. dGMP + H2O <=> Deoxyguanosine + Orthophosphate (R01968, EC 3.1.3.5, 3.1.3.89). Catalysed by 5'/3'-nucleotidase: surE; 5'-deoxynucleotidase: yfbR (RGE70_09830); 5'-nucleotidase / UDP-sugar diphosphatase: ushA.
- Deoxyguanosine <=> Guanine. Deoxyguanosine + Orthophosphate <=> Guanine + 2-Deoxy-D-ribose 1-phosphate (R01969, EC 2.4.2.1). Catalysed by purine-nucleoside phosphorylase: deoD.
- GTP <=> dGTP. GTP + Formate <=> dGTP + CO2 + H2O (R11633, EC 1.1.98.6). Catalysed by ribonucleoside-triphosphate reductase (formate): nrdD (RGE70_11950).
- Dihydrofolate <=> Folate. Dihydrofolate + NAD+ <=> Folate + NADH + H+ (R02235, EC 1.5.1.3). Catalysed by dihydrofolate reductase: folA.
- Folate <=> Tetrahydrofolate. Tetrahydrofolate + 2 NAD+ <=> Folate + 2 NADH + 2 H+ (R00937, EC 1.5.1.3). Catalysed by dihydrofolate reductase: folA.
- Tetrahydrofolate <=> 10-Formyltetrahydrofolate. 10-Formyltetrahydrofolate + H2O <=> Formate + Tetrahydrofolate (R00944, EC 3.5.1.10). Catalysed by formyltetrahydrofolate deformylase: purU (RGE70_13005).
- Tetrahydrofolate <=> 10-Formyltetrahydrofolate. L-Methionyl-tRNA + 10-Formyltetrahydrofolate <=> Tetrahydrofolate + N-Formylmethionyl-tRNA (R03940, EC 2.1.2.9). Catalysed by methionyl-tRNA formyltransferase: fmt (RGE70_00110).
- Tetrahydrofolate <=> 5,10-Methenyltetrahydrofolate. 5'-Phosphoribosylglycinamide + 5,10-Methenyltetrahydrofolate + H2O <=> 5'-Phosphoribosyl-N-formylglycinamide + Tetrahydrofolate (R04326, EC 2.1.2.2). Catalysed by phosphoribosylglycinamide formyltransferase 1: purN.
- Folate <=> Tetrahydrofolate. Tetrahydrofolate + 2 NADP+ <=> Folate + 2 NADPH + 2 H+ (R00940, EC 1.5.1.3). Catalysed by dihydrofolate reductase: folA.
- Dihydrofolate <=> Folate. Dihydrofolate + NADP+ <=> Folate + NADPH + H+ (R02236, EC 1.5.1.3). Catalysed by dihydrofolate reductase: folA.
- Hydrogen sulfide <=> Thiosulfate. Thiosulfate + Menaquinol <=> Sulfite + Hydrogen sulfide + Menaquinone (R10149, EC 1.8.5.5). Catalysed by thiosulfate reductase / polysulfide reductase chain A: phsA (RGE70_14000), phsA (RGE70_16200).
- Thiosulfate <=> Sulfite. Thiosulfate + Cyanide ion <=> Sulfite + Thiocyanate (R01931, EC 2.8.1.1). Catalysed by thiosulfate sulfurtransferase: glpE (RGE70_00240); thiosulfate sulfurtransferase: RGE70_11920.
- AMP <=> Adenine. AMP + H2O <=> Adenine + D-Ribose 5-phosphate (R00182, EC 3.2.2.4). Catalysed by pyrimidine/purine-5'-nucleotide nucleosidase: ppnN (RGE70_13110).
- Adenosine <=> Adenine. Adenosine + Orthophosphate <=> Adenine + alpha-D-Ribose 1-phosphate (R01561, EC 2.4.2.1). Catalysed by purine-nucleoside phosphorylase: deoD; purine-nucleoside/S-methyl-5'-thioadenosine phosphorylase / adenosine deaminase: pgeF.
- AMP <=> Adenine. AMP + Diphosphate <=> Adenine + 5-Phospho-alpha-D-ribose 1-diphosphate (R00190, EC 2.4.2.7). Catalysed by adenine phosphoribosyltransferase: apt (RGE70_06530).
- ATP <=> AMP. ATP + H2O <=> AMP + Diphosphate (R00087, EC 3.6.1.9). Catalysed by nucleoside triphosphate diphosphatase: mazG.
- ATP <=> 3',5'-Cyclic AMP. ATP <=> 3',5'-Cyclic AMP + Diphosphate (R00089, EC 4.6.1.1). Catalysed by adenylate cyclase: RGE70_13600.
- 3',5'-Cyclic AMP <=> AMP. 3',5'-Cyclic AMP + H2O <=> AMP (R00191, EC 3.1.4.53). Catalysed by 3',5'-cyclic-AMP phosphodiesterase: cpdA (RGE70_15090).
- dATP <=> dADP. dATP + Pyruvate <=> dADP + Phosphoenolpyruvate (R01138, EC 2.7.1.40). Catalysed by pyruvate kinase: pyk.
- dADP <=> dAMP. ATP + dAMP <=> ADP + dADP (R01547, EC 2.7.4.3). Catalysed by adenylate kinase: adk.
- dAMP <=> Deoxyadenosine. dAMP + H2O <=> Deoxyadenosine + Orthophosphate (R02088, EC 3.1.3.5, 3.1.3.89). Catalysed by 5'/3'-nucleotidase: surE; 5'-deoxynucleotidase: yfbR; 5'-nucleotidase / UDP-sugar diphosphatase: ushA.
- Deoxyadenosine <=> Deoxyinosine. Deoxyadenosine + H2O <=> Deoxyinosine + Ammonia (R02556, EC 3.5.4.4). Catalysed by adenosine deaminase: add.
- Deoxyadenosine <=> Adenine. Deoxyadenosine + Orthophosphate <=> Adenine + 2-Deoxy-D-ribose 1-phosphate (R02557, EC 2.4.2.1). Catalysed by purine-nucleoside phosphorylase: deoD.
- ATP <=> dATP. ATP + Formate <=> dATP + CO2 + H2O (R11634, EC 1.1.98.6). Catalysed by ribonucleoside-triphosphate reductase (formate): nrdD.
- Cob(I)yrinate a,c diamide <=> Adenosyl cobyrinate a,c diamide. Cob(I)yrinate a,c diamide + ATP <=> Adenosyl cobyrinate a,c diamide + Triphosphate (R05220, EC 2.5.1.17). Catalysed by cob(I)alamin adenosyltransferase: cobO.
- 1-(5'-Phosphoribosyl)-5-amino-4-imidazolecarboxamide <=> 5-Amino-4-imidazolecarboxyamide. 1-(5'-Phosphoribosyl)-5-amino-4-imidazolecarboxamide + Diphosphate <=> 5-Amino-4-imidazolecarboxyamide + 5-Phospho-alpha-D-ribose 1-diphosphate (R04378, EC 2.4.2.7). Catalysed by adenine phosphoribosyltransferase: apt.
- Hypoxanthine <=> Deoxyinosine. Deoxyinosine + Orthophosphate <=> Hypoxanthine + 2-Deoxy-D-ribose 1-phosphate (R02748, EC 2.4.2.1). Catalysed by purine-nucleoside phosphorylase: deoD.
- IMP <=> Hypoxanthine. IMP + Diphosphate <=> Hypoxanthine + 5-Phospho-alpha-D-ribose 1-diphosphate (R01132, EC 2.4.2.8). Catalysed by hypoxanthine phosphoribosyltransferase: hpt.
- Dimethylallyl diphosphate <=> tRNA containing 6-isopentenyladenosine. Dimethylallyl diphosphate + tRNA adenine <=> Diphosphate + tRNA containing 6-isopentenyladenosine (R01122, EC 2.5.1.75). Catalysed by tRNA dimethylallyltransferase: miaA (RGE70_14955).
- 2-Oxobutanoate <=> Propanoyl-CoA. 2-Oxobutanoate + CoA <=> Propanoyl-CoA + Formate (R06987, EC 2.3.1.54). Catalysed by formate C-acetyltransferase: pflB.
- D-Fructose <=> D-Fructose 6-phosphate. ATP + D-Fructose <=> ADP + D-Fructose 6-phosphate (R00760, EC 2.7.1.4). Catalysed by fructokinase: mak (RGE70_06070).
- D-Fructose 1-phosphate <=> Glycerone phosphate. D-Fructose 1-phosphate <=> Glycerone phosphate + D-Glyceraldehyde (R02568, EC 4.1.2.13). Catalysed by fructose-bisphosphate aldolase, class II: fba.
- alpha-D-Glucose 6-phosphate <=> alpha-D-Glucose. Protein N(pi)-phospho-L-histidine + D-Glucose <=> Protein histidine + alpha-D-Glucose 6-phosphate (R02738, EC 2.7.1.199). Catalysed by sugar PTS system EIIA component: crr (RGE70_10100).
- CTP <=> CMP. CTP + H2O <=> CMP + Diphosphate (R00515, EC 3.6.1.9). Catalysed by nucleoside triphosphate diphosphatase: mazG.
- CMP <=> Cytosine. CMP + H2O <=> Cytosine + D-Ribose 5-phosphate (R00510, EC 3.2.2.10). Catalysed by pyrimidine/purine-5'-nucleotide nucleosidase: ppnN.
- CMP <=> Cytidine. CMP + H2O <=> Cytidine + Orthophosphate (R00511, EC 3.1.3.5). Catalysed by 5'/3'-nucleotidase: surE; 5'-nucleotidase / UDP-sugar diphosphatase: ushA.
- Cytidine <=> Uridine. Cytidine + H2O <=> Uridine + Ammonia (R01878, EC 3.5.4.5). Catalysed by cytidine deaminase: cdd (RGE70_07385).
- Uridine <=> Uracil. Uridine + H2O <=> Uracil + D-Ribose (R01080, EC 3.2.2.3, 3.2.2.8). Catalysed by pyrimidine-specific ribonucleoside hydrolase: rihA (RGE70_14215).
- Cytidine <=> Cytosine. Cytidine + H2O <=> Cytosine + D-Ribose (R02137, EC 3.2.2.8). Catalysed by pyrimidine-specific ribonucleoside hydrolase: rihA.
- CMP <=> Cytidine. ATP + Cytidine <=> ADP + CMP (R00513, EC 2.7.1.48). Catalysed by uridine kinase: udk (RGE70_10625).
- CMP <=> Cytidine. UTP + Cytidine <=> UDP + CMP (R00516). Catalysed by uridine kinase: udk.
- CMP <=> Cytidine. GTP + Cytidine <=> GDP + CMP (R00517, EC 2.7.1.48). Catalysed by uridine kinase: udk.
- CMP <=> Cytidine. dATP + Cytidine <=> dADP + CMP (R01548). Catalysed by uridine kinase: udk.
- CMP <=> Cytidine. dGTP + Cytidine <=> dGDP + CMP (R02091). Catalysed by uridine kinase: udk.
- CMP <=> Cytidine. dCTP + Cytidine <=> dCDP + CMP (R02371). Catalysed by uridine kinase: udk.
- CMP <=> Cytidine. dUTP + Cytidine <=> dUDP + CMP (R02372). Catalysed by uridine kinase: udk.
- CDP <=> CMP. ATP + CMP <=> ADP + CDP (R00512, EC 2.7.4.25). Catalysed by CMP/dCMP kinase: cmk (RGE70_08775).
- dUDP <=> dUMP. ATP + dUMP <=> ADP + dUDP (R02098, EC 2.7.4.9). Catalysed by dTMP kinase: tmk.
- dUTP <=> UTP. UTP + Formate <=> dUTP + CO2 + H2O (R11635, EC 1.1.98.6). Catalysed by ribonucleoside-triphosphate reductase (formate): nrdD.
- CTP <=> dCTP. CTP + Formate <=> dCTP + CO2 + H2O (R11636, EC 1.1.98.6). Catalysed by ribonucleoside-triphosphate reductase (formate): nrdD.
- Glutaconyl-1-CoA <=> Crotonoyl-CoA. Glutaconyl-1-CoA <=> Crotonoyl-CoA + CO2 (R03028, EC 1.3.8.6, 7.2.4.5). Catalysed by carboxybiotin decarboxylase: RGE70_04910.
- L-Serine <=> 5,10-Methylenetetrahydromethanopterin. L-Serine + 5,6,7,8-Tetrahydromethanopterin <=> 5,10-Methylenetetrahydromethanopterin + Glycine + H2O (R09099, EC 2.1.2.1). Catalysed by glycine hydroxymethyltransferase: glyA.
- Chitobiose <=> N-Acetyl-D-glucosamine. Chitobiose + H2O <=> 2 N-Acetyl-D-glucosamine (R00022, EC 3.2.1.52). Catalysed by beta-N-acetylhexosaminidase: nagZ (RGE70_06615).
- Uroporphyrinogen I <=> Coproporphyrinogen I. Uroporphyrinogen I <=> Coproporphyrinogen I + 4 CO2 (R04972, EC 4.1.1.37). Catalysed by uroporphyrinogen decarboxylase: hemE.
- Heme <=> Heme O. Heme + H2O + trans,trans-Farnesyl diphosphate <=> Heme O + Diphosphate (R07411, EC 2.5.1.141). Catalysed by heme o synthase: cyoE (RGE70_00905).
- Hydroxyproline <=> L-1-Pyrroline-3-hydroxy-5-carboxylate. Hydroxyproline + NAD+ <=> L-1-Pyrroline-3-hydroxy-5-carboxylate + NADH + H+ (R03291, EC 1.5.1.2). Catalysed by pyrroline-5-carboxylate reductase: proC.
- Hydroxyproline <=> L-1-Pyrroline-3-hydroxy-5-carboxylate. Hydroxyproline + NADP+ <=> L-1-Pyrroline-3-hydroxy-5-carboxylate + NADPH + H+ (R03293, EC 1.5.1.2). Catalysed by pyrroline-5-carboxylate reductase: proC.
- alpha-D-Ribose 1-phosphate <=> D-Ribose 5-phosphate (R01057, EC 5.4.2.2). Catalysed by phosphoglucomutase: pgm.
- UMP <=> UTP. UTP + H2O <=> UMP + Diphosphate (R00662, EC 3.6.1.9). Catalysed by nucleoside triphosphate diphosphatase: mazG.
- UMP <=> Uridine. UMP + H2O <=> Uridine + Orthophosphate (R00963, EC 3.1.3.5). Catalysed by 5'/3'-nucleotidase: surE; 5'-nucleotidase / UDP-sugar diphosphatase: ushA.
- UMP <=> Uracil. UMP + Diphosphate <=> Uracil + 5-Phospho-alpha-D-ribose 1-diphosphate (R00966, EC 2.4.2.9). Catalysed by uracil phosphoribosyltransferase: upp (RGE70_06860).
- UMP <=> Uridine. UTP + Uridine <=> UDP + UMP (R00967). Catalysed by uridine kinase: udk.
- UMP <=> Uridine. GTP + Uridine <=> GDP + UMP (R00968, EC 2.7.1.48). Catalysed by uridine kinase: udk.
- UMP <=> Uridine. ITP + Uridine <=> IDP + UMP (R00970). Catalysed by uridine kinase: udk.
- UMP <=> Uridine. dGTP + Uridine <=> dGDP + UMP (R01880). Catalysed by uridine kinase: udk.
- UMP <=> Uridine. dTTP + Uridine <=> dTDP + UMP (R02097). Catalysed by uridine kinase: udk.
- UMP <=> Uridine. dCTP + Uridine <=> dCDP + UMP (R02327). Catalysed by uridine kinase: udk.
- UMP <=> Uridine. dUTP + Uridine <=> dUDP + UMP (R02332). Catalysed by uridine kinase: udk.
